Pyrimidine metabolism in [Bacteroides] sp. CAG:770 (metagenomic species pangenome msp_0261)
Subsystem of Gut microbiome atlas model msp_0261, a genome-scale metabolic model of [Bacteroides] sp. CAG:770 (metagenomic species pangenome msp_0261). It holds 42 reactions.
The model file names no subsystems; reactions are grouped by the subsystem or pathway that their identifiers have in BiGG, VMH, KEGG or MetaCyc, so a group may be only a fragment of its pathway.

- H2O + CMP <=> ribose-5-phosphate + Cytosine in the cytosol. Cytidine-5'-monophosphate phosphoribo(deoxyribo)hydrolase (EC 3.2.2.10), no gene assigned.
- H2O + CMP => Phosphate + H+ + Cytidine in the cytosol. Cytidine-5'-monophosphate phosphohydrolase (EC 3.1.3.5, 3.1.3.5), no gene assigned.
- ATP + Cytidine => ADP + CMP in the cytosol. ATP:cytidine 5'-phosphotransferase (EC 2.7.1.48), no gene assigned.
- UTP + Cytidine => UDP + CMP in the cytosol. UTP:cytidine 5'-phosphotransferase (EC 2.7.1.48), no gene assigned.
- GTP + Cytidine => GDP + CMP in the cytosol. GTP:cytidine 5'-phosphotransferase (EC 2.7.1.48), no gene assigned.
- ITP + Cytidine => CMP + IDP in the cytosol. ITP:cytidine 5'-phosphotransferase (EC 2.7.1.48), no gene assigned.
- H2O + H+ + Cytidine => NH3 + Uridine in the cytosol. Cytidine aminohydrolase (EC 3.5.4.5), no gene assigned.
- ATP + Uridine => ADP + UMP in the cytosol. ATP:uridine 5'-phosphotransferase (EC 2.7.1.48), no gene assigned.
- ATP + UMP <=> ADP + UDP in the cytosol. ATP:nucleoside-phosphate phosphotransferase (EC 2.7.4.4, 2.7.4.14, 2.7.4.22, 2.7.4.-), no gene assigned.
- H2O + UMP => Phosphate + H+ + Uridine in the cytosol. Uridine 5'-monophosphate phosphohydrolase (EC 3.1.3.5, 3.1.3.5), no gene assigned.
- UTP + Uridine => UDP + UMP in the cytosol. UTP:uridine 5'-phosphotransferase (EC 2.7.1.48), no gene assigned.
- H+ + Orotidylic acid <=> CO2 + UMP in the cytosol. Orotidine-5'-phosphate carboxy-lyase (EC 4.1.1.23), no gene assigned.
- GTP + Uridine => GDP + UMP in the cytosol. GTP:uridine 5'-phosphotransferase (EC 2.7.1.48), no gene assigned.
- ITP + Uridine => IDP + UMP in the cytosol. ITP:uridine 5'-phosphotransferase (EC 2.7.1.48), no gene assigned.
- Phosphate + H+ + Uridine <=> Uracil + Ribose 1-phosphate in the cytosol. Uridine:orthophosphate ribosyltransferase (EC 2.4.2.2, 2.4.2.3), no gene assigned.
- Uracil + PRPP => PPi + UMP in the cytosol. UMP:pyrophosphate phosphoribosyltransferase (EC 2.4.2.9), no gene assigned.
- Phosphate + H+ + Deoxyuridine <=> Uracil + deoxyribose-1-phosphate in the cytosol. deoxyuridine:orthophosphate 2-deoxy-D-ribosyltransferase (EC 2.4.2.1, 2.4.2.4, 2.4.2.23, 2.4.2.2), no gene assigned.
- dGTP + Uridine => UMP + dGDP in the cytosol. dGTP:uridine 5'-phosphotransferase (EC 2.7.1.48), no gene assigned.
- Uridine + dUTP => UMP + dUDP in the cytosol. dUTP:uridine 5'-phosphotransferase (EC 2.7.1.48), no gene assigned.
- ATP + dUMP <=> ADP + dUDP in the cytosol. ATP:dTMP phosphotransferase (EC 2.7.4.4, 2.7.4.9), no gene assigned.
- dGTP + Cytidine => CMP + dGDP in the cytosol. dGTP:cytidine 5'-phosphotransferase (EC 2.7.1.48), no gene assigned.
- dUTP + Cytidine => CMP + dUDP in the cytosol. dUTP:cytidine 5'-phosphotransferase (EC 2.7.1.48), no gene assigned.
- ATP + CMP <=> ADP + CDP in the cytosol. ATP:CMP phosphotransferase (EC 2.7.4.14), no gene assigned.
- ATP + NH3 + UTP <=> ADP + Phosphate + CTP + 2 H+ in the cytosol. UTP:ammonia ligase(ADP-forming) (EC 6.3.4.2), no gene assigned.
- H2O + ATP + L-Glutamine + UTP => ADP + Phosphate + L-Glutamate + CTP + 2 H+ in the cytosol. UTP:ammonia ligase(ADP-forming) (EC 6.3.4.2), no gene assigned.
- H2O + 2 ATP + L-Glutamine + H2CO3 => 2 ADP + Phosphate + L-Glutamate + H+ + Carbamoylphosphate in the cytosol. Carbon-dioxide:L-glutamine amido-ligase (ADP-forming, (EC 6.3.5.5), no gene assigned.
- L-Aspartate + Carbamoylphosphate => Phosphate + 2 H+ + N-Carbamoyl-L-aspartate in the cytosol. Carbamoyl-phosphate:L-aspartate carbamoyltransferase (EC 2.1.3.2), no gene assigned.
- H2O + S-Dihydroorotate <=> H+ + N-Carbamoyl-L-aspartate in the cytosol. (S)-Dihydroorotate amidohydrolase (EC 3.5.2.3), no gene assigned.
- ATP + dTMP <=> ADP + dTDP in the cytosol. ATP:dTMP phosphotransferase (EC 2.7.4.12, 2.7.4.9), no gene assigned.
- H2O + H+ + Deoxycytidine => NH3 + Deoxyuridine in the cytosol. Deoxycytidine aminohydrolase (EC 3.5.4.14, 3.5.4.5), no gene assigned.
- ATP + Deoxyuridine => ADP + dUMP in the cytosol. ATP:deoxyuridine 5'-phosphotransferase (EC 2.7.1.21), no gene assigned.
- H2O + dUMP => Phosphate + H+ + Deoxyuridine in the cytosol. 5'-nucleotidase (dUMP) (EC 3.1.3.5, 3.1.3.5), no gene assigned.
- H2O + 2',3'-Cyclic UMP => 3'-UMP in the cytosol. 2',3'-Cyclic UMP 3'-nucleotidohydrolase (EC 3.1.4.16), no gene assigned.
- H2O + 3'-UMP => Phosphate + H+ + Uridine in the cytosol. Uridine 3'-monophosphate phosphohydrolase (EC 3.1.3.6), no gene assigned.
- H2O + 2',3'-Cyclic CMP => 3'-CMP in the cytosol. 2',3'-Cyclic CMP 3'-nucleotidohydrolase (EC 3.1.4.16), no gene assigned.
- H2O + 3'-CMP => Phosphate + H+ + Cytidine in the cytosol. Cytidine 3'-phosphate phosphohydrolase (EC 3.1.3.6), no gene assigned.
- UTP + trdrd => H2O + dUTP + trdox in the cytosol. Ribonucleotide reductase: UTP (EC 1.17.4.2), no gene assigned.
- H2O + dUTP => PPi + dUMP in the cytosol. dUTP nucleotidohydrolase (EC 3.6.1.19, 3.6.1.23), no gene assigned.
- NADP + trdrd => NADPH + H+ + trdox in the cytosol. TRDR (EC 1.6.4.5, 1.8.1.9), no gene assigned.
- UDP + trdrd => H2O + dUDP + trdox in the cytosol. 2'-Deoxyuridine 5'-diphosphate:oxidized-thioredoxin (EC 1.17.4.1), no gene assigned.
- S-Dihydroorotate + Chinone => Orotate + Quinol in the cytosol. (S)-dihydroorotate:quinone oxidoreductase (EC 1.3.5.2), no gene assigned.
- PRPP + Orotate => PPi + Orotidylic acid in the cytosol. Orotidine-5'-phosphate:pyrophosphate phosphoribosyltransferase (EC 2.4.2.10), no gene assigned.